699036.5 (emmamglass/PATHGENN): Vitamin B6 metabolism
Organism: Clostridioides difficile CF5
10 reactions and 4 genes.
The model file names no subsystems; reactions are grouped by the subsystem or pathway that their identifiers have in BiGG, VMH, KEGG or MetaCyc, so a group may be only a fragment of its pathway.
Identifiers like rhj:HZY79_12550 are KEGG genes, often of other species, which seem to stand in for this genome's matching genes.

- 4-(Phosphonooxy)-threonine + NAD ⇌ 2-Amino-3-oxo-4-phosphonooxybutyrate + NADH + H+ in the cytosol. NAD-dependent threonine 4-phosphate dehydrogenase (EC 1.1.1.262), encoded by rhj:HZY79_12550.
- H+ + 2-Amino-3-oxo-4-phosphonooxybutyrate → 3-Amino-2-oxopropyl phosphate + CO2 in the cytosol. rxn05116, encoded by rhj:HZY79_12550.
- H2O + 4-(Phosphonooxy)-threonine → 4-Hydroxy-L-threonine + Phosphate in the cytosol. O-Phospho-4-hydroxy-L-threonine phospho-lyase (adding water) (EC 4.2.3.1), encoded by cdc:CD196_1982.
- Pyridoxol + ATP ⇌ Pyridoxine phosphate + ADP + H+ in the cytosol. 2.7.1.35 (Plastidal) (EC 2.7.1.-), encoded by cdf:CD630_13530.
- O2 + Pyridoxine phosphate → Pyridoxal phosphate + H2O2 in the cytosol. 1.4.3.5 (Plastidal), encoded by metz:METMT2_0748.
- Pyridoxal + ATP ⇌ Pyridoxal phosphate + ADP + H+ in the cytosol. Rxnbwi-11.D (EC 2.7.1.35), encoded by cdf:CD630_13530.
- PM + ATP ⇌ Pyridoxamine phosphate + ADP + H+ in the cytosol. 2.7.1.35 (Plastidal), encoded by cdf:CD630_13530.
- H2O + O2 + Pyridoxamine phosphate → NH3 + Pyridoxal phosphate + H2O2 in the cytosol. 1.4.3.5 (Plastidal), encoded by metz:METMT2_0748.
- O2 + Pyridoxol → H2O2 + Pyridoxal in the cytosol. Pyridoxine:oxygen oxidoreductase (deaminating) (EC 1.1.3.12, 1.4.3.5), encoded by metz:METMT2_0748.
- PM + H2O + O2 → NH3 + H2O2 + Pyridoxal in the cytosol. Pyridoxamine:oxygen oxidoreductase (deaminating) (EC 1.4.3.5), encoded by metz:METMT2_0748.

Genes: rhj:HZY79_12550, cdc:CD196_1982, cdf:CD630_13530, metz:METMT2_0748